A KEGG organism pathway
Organism: Wolbachia endosymbiont of Drosophila santomea (Prokaryotes > Bacteria > Alphaproteobacteria > Wolbachia)
Derived from the reference map by orthology, which does not show that the pathway is active here.
Only part of this genome's gene assignments is listed here.

Reaction sequence 1 (genes listed for only part of it):
1. L-Aspartate => 4-Phospho-L-aspartate. ATP + L-Aspartate <=> ADP + 4-Phospho-L-aspartate (R00480, EC 2.7.2.4). Catalysed by aspartate kinase: lysC (wSan_06290).
2. 4-Phospho-L-aspartate => L-Aspartate 4-semialdehyde. L-Aspartate 4-semialdehyde + Orthophosphate + NADP+ <=> 4-Phospho-L-aspartate + NADPH + H+ (R02291, EC 1.2.1.11). Catalysed by aspartate-semialdehyde dehydrogenase: asd (wSan_06240).
3. L-Aspartate 4-semialdehyde => (2S,4S)-4-Hydroxy-2,3,4,5-tetrahydrodipicolinate. L-Aspartate 4-semialdehyde + Pyruvate <=> (2S,4S)-4-Hydroxy-2,3,4,5-tetrahydrodipicolinate + H2O (R10147, EC 4.3.3.7). Catalysed by 4-hydroxy-tetrahydrodipicolinate synthase: dapA (wSan_05160).
4. (2S,4S)-4-Hydroxy-2,3,4,5-tetrahydrodipicolinate => 2,3,4,5-Tetrahydrodipicolinate. 2,3,4,5-Tetrahydrodipicolinate + NAD+ + H2O <=> (2S,4S)-4-Hydroxy-2,3,4,5-tetrahydrodipicolinate + NADH + H+ (R04198, EC 1.17.1.8). Catalysed by 4-hydroxy-tetrahydrodipicolinate reductase: dapB (wSan_02840). Alternatively: 2,3,4,5-Tetrahydrodipicolinate + NADP+ + H2O <=> (2S,4S)-4-Hydroxy-2,3,4,5-tetrahydrodipicolinate + NADPH + H+ (R04199, EC 1.17.1.8). Catalysed by 4-hydroxy-tetrahydrodipicolinate reductase: dapB.
5. 2,3,4,5-Tetrahydrodipicolinate => N-Succinyl-2-L-amino-6-oxoheptanedioate. Succinyl-CoA + 2,3,4,5-Tetrahydrodipicolinate + H2O <=> CoA + N-Succinyl-2-L-amino-6-oxoheptanedioate (R04365, EC 2.3.1.117). Catalysed by 2,3,4,5-tetrahydropyridine-2,6-dicarboxylate N-succinyltransferase: dapD (wSan_04580).
6. N-Succinyl-2-L-amino-6-oxoheptanedioate <=> N-Succinyl-LL-2,6-diaminoheptanedioate. N-Succinyl-LL-2,6-diaminoheptanedioate + 2-Oxoglutarate <=> N-Succinyl-2-L-amino-6-oxoheptanedioate + L-Glutamate (R04475, EC 2.6.1.17). Catalysed by acetylornithine/N-succinyldiaminopimelate aminotransferase: argD1 (wSan_11210), argD2 (wSan_12060).
7. N-Succinyl-LL-2,6-diaminoheptanedioate => LL-2,6-Diaminoheptanedioate. N-Succinyl-LL-2,6-diaminoheptanedioate + H2O <=> Succinate + LL-2,6-Diaminoheptanedioate (R02734, EC 3.5.1.18). Catalysed by succinyl-diaminopimelate desuccinylase: dapE (wSan_05250).
8. LL-2,6-Diaminoheptanedioate <=> meso-2,6-Diaminoheptanedioate (R02735, EC 5.1.1.7). Catalysed by diaminopimelate epimerase: dapF (wSan_08800).
9. meso-2,6-Diaminoheptanedioate => L-Lysine. Reaction R00451.

Further reactions:
- meso-2,6-Diaminoheptanedioate => UDP-N-acetylmuramoyl-L-alanyl-gamma-D-glutamyl-meso-2,6-diaminopimelate. ATP + UDP-N-acetylmuramoyl-L-alanyl-D-glutamate + meso-2,6-Diaminoheptanedioate <=> ADP + Orthophosphate + UDP-N-acetylmuramoyl-L-alanyl-gamma-D-glutamyl-meso-2,6-diaminopimelate (R02788, EC 6.3.2.13). Catalysed by UDP-N-acetylmuramoyl-L-alanyl-D-glutamate--2,6-diaminopimelate ligase: murE (wSan_06750).
- UDP-N-acetylmuramoyl-L-alanyl-gamma-D-glutamyl-meso-2,6-diaminopimelate => UDP-N-acetylmuramoyl-L-alanyl-D-glutamyl-6-carboxy-L-lysyl-D-alanyl-D-alanine. ATP + UDP-N-acetylmuramoyl-L-alanyl-gamma-D-glutamyl-meso-2,6-diaminopimelate + D-Alanyl-D-alanine <=> ADP + Orthophosphate + UDP-N-acetylmuramoyl-L-alanyl-D-glutamyl-6-carboxy-L-lysyl-D-alanyl-D-alanine (R04617, EC 6.3.2.10). Catalysed by UDP-N-acetylmuramoyl-tripeptide--D-alanyl-D-alanine ligase: murF (wSan_08150).

The pathway described above: Lysine biosynthesis - Wolbachia endosymbiont of Drosophila santomea
KEGG pathway wer00300
Class: Metabolism > Amino acid metabolism
